Amino sugar and nucleotide sugar metabolism in Brachyspira murdochii DSM 12563
Subsystem of KBase model GCF_000092845.1, a genome-scale metabolic model of Brachyspira murdochii DSM 12563. It holds 14 reactions and 19 genes.
The model file names no subsystems; reactions are grouped by the subsystem or pathway that their identifiers have in BiGG, VMH, KEGG or MetaCyc, so a group may be only a fragment of its pathway.

- H2O + N-Acetyl-D-glucosamine 6-phosphate <-> Acetate + D-Glucosamine phosphate in the cytosol. N-Acetyl-D-glucosamine-6-phosphate amidohydrolase (EC 3.5.1.25), encoded by BMUR_RS02525. KEGG R02059.
- H2O + D-Glucosamine phosphate -> NH3 + D-fructose-6-phosphate in the cytosol. D-glucosamine-6-phosphate aminohydrolase (ketol isomerizing) (EC 3.5.99.6), encoded by BMUR_RS02520 and BMUR_RS11590. KEGG R00765.
- D-Glucosamine1-phosphate <-> D-Glucosamine phosphate in the cytosol. D-Glucosamine 1-phosphate 1,6-phosphomutase (EC 5.4.2.10), encoded by BMUR_RS13355. KEGG R02060.
- NADP + UDP-MurNAc <-> NADPH + H+ + UDP-N-acetylglucosamine enolpyruvate in the cytosol. UDP-N-acetylmuramate:NADP+ oxidoreductase (EC 1.1.1.158, 1.3.1.98), encoded by BMUR_RS02075 and BMUR_RS11850. KEGG R03192.
- UDP-N-acetylglucosamine + Phosphoenolpyruvate <-> Phosphate + UDP-N-acetylglucosamine enolpyruvate in the cytosol. Phosphoenolpyruvate:UDP-N-acetyl-D-glucosamine 1-carboxyvinyl-transferase (EC 2.5.1.7), encoded by BMUR_RS11360 and BMUR_RS06735 and BMUR_RS08490. KEGG R00660.
- H2O + Chitobiose -> 2 N-Acetyl-D-glucosamine in the cytosol. chitobiose N-acetylglucosaminohydrolase (EC 3.2.1.52), encoded by BMUR_RS12835 and BMUR_RS12840. KEGG R00022.
- N-Acetyl-D-glucosamine <-> N-Acetyl-D-mannosamine in the cytosol. N-acetyl-D-glucosamine 2-epimerase (EC 2.7.1.59, 5.1.3.8), encoded by BMUR_RS06870. KEGG R01207.
- Neu5Ac <-> Pyruvate + N-Acetyl-D-mannosamine in the cytosol. N-Acetylneuraminate pyruvate-lyase (N-acetyl-D-mannosamine-forming) (EC 2.7.1.59, 4.1.3.3, 4.2.1.66), encoded by BMUR_RS10825. KEGG R01811.
- H2O + Phosphoenolpyruvate + N-Acetyl-D-mannosamine -> Phosphate + Neu5Ac in the cytosol. phosphoenolpyruvate:N-acetyl-D-mannosamine C-(1-carboxyvinyl)transferase (phosphate-hydrolysing, 2-carboxy-2-oxoethyl-forming) (EC 2.5.1.56, 4.1.3.19), encoded by BMUR_RS08355. KEGG R01804.
- Acetyl-CoA + D-Glucosamine1-phosphate -> CoA + H+ + N-Acetyl-D-glucosamine1-phosphate in the cytosol. Acetyl-CoA:D-glucosamine-1-phosphate N-acetyltransferase (EC 2.3.1.157), encoded by BMUR_RS00565. KEGG R05332.
- UTP + N-Acetyl-D-glucosamine1-phosphate <-> PPi + UDP-N-acetylglucosamine in the cytosol. UTP:N-acetyl-alpha-D-glucosamine-1-phosphate uridylyltransferase (EC 2.7.7.23), encoded by BMUR_RS00565. KEGG R00416.
- H2O + UDP-N-acetylglucosamine -> UDP + N-Acetyl-D-mannosamine in the cytosol. UDP-N-acetyl-D-glucosamine 2-epimerase (EC 3.2.1.183, 5.1.3.14), encoded by BMUR_RS00690. KEGG R00414.
- UDP-N-acetylglucosamine <-> UDP-N-acetyl-D-galactosamine in the cytosol. UDP-N-acetyl-D-glucosamine 4-epimerase (EC 5.1.3.2, 5.1.3.7), encoded by BMUR_RS05785 and BMUR_RS08345 and BMUR_RS05795. KEGG R00418.
- UDP-N-acetylglucosamine <-> UDP-N-acetyl-D-mannosamine in the cytosol. UDP-N-acetyl-D-glucosamine 2-epimerase (EC 5.1.3.14), encoded by BMUR_RS00690. KEGG R00420.